Cardiolipin Biosynthesis CL(i-14:0/a-13:0/i-12:0/i-16:0) (SMP0060948, PW061898)

Organism: Homo sapiens
Category: Disease

Summary:
Cardiolipin (CL) is an important component of the inner mitochondrial membrane where it constitutes about 20% of the total lipid composition. It is essential for the optimal function of numerous enzymes that are involved in mitochondrial energy metabolism. (Wikipedia) Cardiolipin biosynthesis occurs mainly in the mitochondria, but there also exists an alternative synthesis route for CDP-diacylglycerol that takes place in the endoplasmic reticulum. This second route may supplement this pathway. All membrane-localized enzymes are coloured dark green in the image. First, dihydroxyacetone phosphate (or glycerone phosphate) from glycolysis is used by the cytosolic enzyme glycerol-3-phosphate dehydrogenase [NAD(+)] to synthesize sn-glycerol 3-phosphate. Second, the mitochondrial outer membrane enzyme glycerol-3-phosphate acyltransferase esterifies an acyl-group to the sn-1 position of sn-glycerol 3-phosphate to form 1-acyl-sn-glycerol 3-phosphate (lysophosphatidic acid or LPA). Third, the enzyme 1-acyl-sn-glycerol-3-phosphate acyltransferase converts LPA into phosphatidic acid (PA or 1,2-diacyl-sn-glycerol 3-phosphate) by esterifying an acyl-group to the sn-2 position of the glycerol backbone. PA is then transferred to the inner mitochondrial membrane to continue cardiolipin synthesis. Fourth, magnesium-dependent phosphatidate cytidylyltransferase catalyzes the conversion of PA into CDP-diacylglycerol. Fifth, CDP-diacylglycerol--glycerol-3-phosphate 3-phosphatidyltransferase synthesizes phosphatidylglycerophosphate (PGP). Sixth, phosphatidylglycerophosphatase and protein-tyrosine phosphatase dephosphorylates PGP to form phosphatidylglycerol (PG). Last, cardiolipin synthase catalyzes the synthesis of cardiolipin by transferring a phosphatidyl group from a second CDP-diacylglycerol to PG. It requires a divalent metal cation cofactor. Newly synthesized cardiolipins undergo remodeling, a process carried out by the enzyme tafazzin. A mutated tafazzin gene disrupts this post-synthetic remodeling and causes Barth syndrome (BTHS), an X-linked human disease (PMID: 16973164). BTHS patients seem to lack acyl specificity and consequently, many potential cardiolipin species can exist (PMID: 16226238).

Reactions:
1. NADH + Dihydroxyacetone phosphate + Hydrogen Ion => NAD + Glycerol 3-phosphate; enzyme: Glycerol-3-phosphate dehydrogenase [NAD(+)], cytoplasmic (GPD1)
2. Isotetradecanoyl-CoA + Glycerol 3-phosphate => Coenzyme A + LPA(i-14:0/0:0); enzyme: Glycerol-3-phosphate acyltransferase 1, mitochondrial (GPAM)
3. LPA(i-14:0/0:0) + Anteisotridecanoyl-CoA => Coenzyme A + PA(i-14:0/a-13:0); enzyme: 1-acyl-sn-glycerol-3-phosphate acyltransferase epsilon (AGPAT5)
4. Cytidine triphosphate + PA(i-14:0/a-13:0) => CDP-DG(i-14:0/a-13:0) + Pyrophosphate; enzyme: Phosphatidate cytidylyltransferase 2 (CDS2); EC 2.7.7.41
5. CDP-DG(i-14:0/a-13:0) + Glycerol 3-phosphate => Cytidine monophosphate + PGP(i-14:0/a-13:0); enzyme: CDP-diacylglycerol--glycerol-3-phosphate 3-phosphatidyltransferase, mitochondrial (PGS1); EC 2.7.8.5
6. Water + PGP(i-14:0/a-13:0) => PG(i-14:0/a-13:0) + Phosphate; enzyme: Phosphatidylglycerophosphatase and protein-tyrosine phosphatase 1 (PTPMT1)
7. CDP-DG(i-12:0/i-16:0) + PG(i-14:0/a-13:0) => Cytidine monophosphate + CL(i-14:0/a-13:0/i-12:0/i-16:0); enzyme: Cardiolipin synthase (CRLS1)

Linked pathways:
Glycolysis via Dihydroxyacetone phosphate

Proteins:
Phosphatidate cytidylyltransferase 2 (CDS2, O95674); Cardiolipin synthase (CRLS1, Q9UJA2); CDP-diacylglycerol--glycerol-3-phosphate 3-phosphatidyltransferase, mitochondrial (PGS1, Q32NB8); Glycerol-3-phosphate acyltransferase 1, mitochondrial (GPAM, Q9HCL2); Glycerol-3-phosphate dehydrogenase [NAD(+)], cytoplasmic (GPD1, P21695); Phosphatidylglycerophosphatase and protein-tyrosine phosphatase 1 (PTPMT1, Q8WUK0); 1-acyl-sn-glycerol-3-phosphate acyltransferase epsilon (AGPAT5, Q9NUQ2)

Metabolites:
Anteisotridecanoyl-CoA; CDP-DG(i-12:0/i-16:0); CDP-DG(i-14:0/a-13:0); CL(i-14:0/a-13:0/i-12:0/i-16:0); Coenzyme A; Cytidine monophosphate; Cytidine triphosphate; Dihydroxyacetone phosphate; Glycerol 3-phosphate; Hydrogen Ion; Isotetradecanoyl-CoA; LPA(i-14:0/0:0); NAD; NADH; PA(i-14:0/a-13:0); PG(i-14:0/a-13:0); PGP(i-14:0/a-13:0); Phosphate; Pyrophosphate; Water

References:
PMID 16678169, PMID 21173190, PMID 22409430, PMID 18238778, PMID 16460752, PMID 24549054, PMID 7772607, PMID 14702039, PMID 17974005